L-isoleucine biosynthesis V in an organism or community that the file does not name
Subsystem of GCA_000297775.1 (dienerlab/2026_strain_course), a genome-scale metabolic model of an organism or community that the file does not name. It holds 3 reactions and 1 gene.

- 2-Oxoglutarate + L-Leucine <=> L-Glutamate + 4MOP in the cytosol. L-Leucine:2-oxoglutarate aminotransferase (EC 2.6.1.6, 2.6.1.42), encoded by JH815513_1_412.
- 2-Oxoglutarate + L-Valine <=> L-Glutamate + 3-Methyl-2-oxobutanoate in the cytosol. L-Valine:2-oxoglutarate aminotransferase (EC 2.6.1.6, 2.6.1.42), encoded by JH815513_1_412.
- 2-Oxoglutarate + L-Isoleucine <=> L-Glutamate + 3MOP in the cytosol. L-Isoleucine:2-oxoglutarate aminotransferase (EC 2.6.1.6, 2.6.1.42), encoded by JH815513_1_412.